One subsystem of KBase model GCF_000240075.2, a genome-scale metabolic model of Flavobacterium columnare ATCC 49512: 3 reactions and 1 gene.
The model file names no subsystems; reactions are grouped by the subsystem or pathway that their identifiers have in BiGG, VMH, KEGG or MetaCyc, so a group may be only a fragment of its pathway.

reaction | equation | compartment | EC | gene rule | PMID
Geranylgeranyl-diphosphate:geranylgeranyl-diphosphate geranylgeranyltransferase | 2 Geranylgeranyl diphosphate -> PPi + H+ + Prephytoene diphosphate | cytosol | 2.5.1.32, 2.5.1.99 | FCOL_RS07590 | -
prephytoene diphosphate:geranylgeranyl-diphosphate geranylgeranyltransferase | Prephytoene diphosphate -> PPi + H+ + 15-cis-Phytoene | cytosol | 2.5.1.32 | FCOL_RS07590 | -
prephytoene diphosphate:geranylgeranyl-diphosphate geranylgeranyltransferase | Prephytoene diphosphate -> PPi + H+ + Phytoene | cytosol | 2.5.1.32 | FCOL_RS07590 | -

Subsystem: Carotenoid biosynthesis